Nucleotide Salvage Pathway in Desulfovibrio desulfuricans subsp desulfuricans DSM 642
Subsystem of EMBL GEMs Desulfovibrio desulfuricans subsp desulfuricans DSM 642, a genome-scale metabolic model of Desulfovibrio desulfuricans subsp desulfuricans DSM 642. It holds 82 reactions and 46 genes.
The model file names no subsystems; reactions are grouped by the subsystem or pathway that their identifiers have in BiGG, VMH, KEGG or MetaCyc, so a group may be only a fragment of its pathway.

reaction | equation | compartment | EC | gene rule | PMID
ADK1: Adenylate kinase | AMP + ATP <=> 2 ADP | cytosol | 2.7.4.3 | J8J02_RS12155 [WP_022659482_1] | -
ADK3: Adentylate kinase (GTP) | AMP + GTP <=> ADP + GDP | cytosol | 2.7.4.4 | J8J02_RS12155 [WP_022659482_1] | -
ADNCYC: Adenylate cyclase | ATP => CAMP + Diphosphate | cytosol | 4.6.1.1 | WP_022659355.1 | -
PDE1: 3',5'-cyclic-nucleotide phosphodiesterase | CAMP + H2O => AMP + H+ | cytosol | 3.1.4.53 | WP_022658180.1 or J8J02_RS11970 [WP_022659518_1] or J8J02_RS05900 [WP_034605535_1] | -
ATPHs: ATP amine hydrolysis (spontaneous) | ATP + H+ + H2O => ITP + Ammonium | cytosol | 3.5.4.18 | none (spontaneous) | -
ADK4: Adentylate kinase (ITP) | AMP + ITP <=> ADP + IDP | cytosol | - | J8J02_RS12155 [WP_022659482_1] | -
NTPP9: Nucleoside triphosphate pyrophosphorylase (itp) | H2O + ITP => H+ + IMP + Diphosphate | cytosol | 3.6.1.8 | rdgB [WP_022657462_1] or mazG [WP_022657903_1] | -
NTD11: 5'-nucleotidase (IMP) | H2O + IMP => Inosine + Phosphate | cytosol | 3.1.3.5 | surE [WP_022658916_1] | -
PUNP5: Purine-nucleoside phosphorylase (Inosine) | Inosine + Phosphate <=> Hypoxanthine + Alpha-D-Ribose 1-phosphate | cytosol | 2.4.2.15 | WP_022659772.1 | -
HXAND: Hypoxanthine dehydrogenase | H2O + Hypoxanthine + NAD+ => H+ + NADH + Xanthine | cytosol | 1.17.1.4 | WP_051135362.1 | -
PUNP7: Purine-nucleoside phosphorylase (Xanthosine) | Phosphate + Xanthosine <=> Alpha-D-Ribose 1-phosphate + Xanthine | cytosol | 2.4.2.1 | - | -
PUNP1: Purine-nucleoside phosphorylase (Adenosine) | Adenosine + Phosphate <=> Adenine + Alpha-D-Ribose 1-phosphate | cytosol | 2.4.2.1 | WP_022659772.1 | -
ADD: Adenine deaminase | Adenine + H+ + H2O => Hypoxanthine + Ammonium | cytosol | 3.5.4.2 | WP_022657695.1 | -
HXPRT: Hypoxanthine phosphoribosyltransferase (Hypoxanthine) | Hypoxanthine + 5-Phospho-alpha-D-ribose 1-diphosphate => IMP + Diphosphate | cytosol | 2.4.2.8 | WP_022659378.1 | -
ADPT: Adenine phosphoribosyltransferase | Adenine + 5-Phospho-alpha-D-ribose 1-diphosphate => AMP + Diphosphate | cytosol | 2.4.2.8 | WP_022659378.1 | -
PUNP2: Purine-nucleoside phosphorylase (Deoxyadenosine) | Deoxyadenosine + Phosphate <=> 2-Deoxy-D-ribose 1-phosphate + Adenine | cytosol | 2.4.2.1 | WP_022659772.1 | -
DURIPP: Deoxyuridine phosphorylase | Deoxyuridine + Phosphate <=> 2-Deoxy-D-ribose 1-phosphate + Uracil | cytosol | 2.4.2.4 | - | -
PUNP4: Purine-nucleoside phosphorylase (Deoxyguanosine) | Deoxyguanosine + Phosphate <=> 2-Deoxy-D-ribose 1-phosphate + Guanine | cytosol | 2.4.2.4 | WP_022659772.1 | -
GUAPRT: Guanine phosphoribosyltransferase | Guanine + 5-Phospho-alpha-D-ribose 1-diphosphate => GMP + Diphosphate | cytosol | 2.4.2.8 | WP_022659378.1 | -
GK1: Guanylate kinase (GMP:ATP) | ATP + GMP <=> ADP + GDP | cytosol | 2.7.4.8 | WP_022658467.1 | -
NTD9: 5'-nucleotidase (GMP) | GMP + H2O => Guanosine + Phosphate | cytosol | 3.1.3.5 | J8J02_RS10120 [WP_022658423_1] or surE [WP_022658916_1] | -
PUNP3: Purine-nucleoside phosphorylase (Guanosine) | Guanosine + Phosphate <=> Guanine + Alpha-D-Ribose 1-phosphate | cytosol | 2.4.2.15 | WP_022659772.1 | -
PYNP2r: Pyrimidine-nucleoside phosphorylase (uracil) | Phosphate + Uridine <=> Alpha-D-Ribose 1-phosphate + Uracil | cytosol | 2.4.2.3 | - | -
UPPRT: Uracil phosphoribosyltransferase | 5-Phospho-alpha-D-ribose 1-diphosphate + Uracil => Diphosphate + UMP | cytosol | 2.4.2.9 | upp [WP_022659273_1] or pyrR [WP_027181040_1] | -
NTD2: 5'-nucleotidase (UMP) | H2O + UMP => Phosphate + Uridine | cytosol | 3.1.3.5 | J8J02_RS10120 [WP_022658423_1] or surE [WP_022658916_1] | -
UMPK: UMP kinase | ATP + UMP <=> ADP + UDP | cytosol | 2.7.4.4 | pyrH [WP_022657672_1] or cmk [WP_022658006_1] | -
XAND: Xanthine dehydrogenase | H2O + NAD+ + Xanthine => H+ + NADH + Urate | cytosol | 1.17.1.4 | WP_051135362.1 | -
XPPT: Xanthine phosphoribosyltransferase | 5-Phospho-alpha-D-ribose 1-diphosphate + Xanthine => Diphosphate + Xanthosine 5'-phosphate | cytosol | 2.4.2.8 | WP_022659378.1 | -
NTD10: 5'-nucleotidase (XMP) | H2O + Xanthosine 5'-phosphate => Phosphate + Xanthosine | cytosol | 3.1.3.5 | J8J02_RS10120 [WP_022658423_1] or surE [WP_022658916_1] | -
CYTK1: Cytidylate kinase (CMP) | ATP + CMP <=> ADP + CDP | cytosol | 2.7.4.25 | cmk [WP_022658006_1] | -
NDPK3: Nucleoside-diphosphate kinase (ATP:CDP) | ATP + CDP <=> ADP + CTP | cytosol | 2.7.4.6 | ndk [WP_022658074_1] or J8J02_RS12155 [WP_022659482_1] | -
NTPP4: Nucleoside triphosphate pyrophosphorylase (ctp) | CTP + H2O => CMP + H+ + Diphosphate | cytosol | 3.6.1.8 | mazG [WP_022657903_1] | -
RNTR3: Ribonucleoside triphosphate reductase  CTP | CTP + Reduced thioredoxin => DCTP + H2O + Oxidized thioredoxin | cytosol | 1.17.4.2 | WP_022658662.1 | -
NDPK7: Nucleoside-diphosphate kinase (ATP:dCDP) | ATP + DCDP <=> ADP + DCTP | cytosol | 2.7.4.6 | ndk [WP_022658074_1] or J8J02_RS12155 [WP_022659482_1] | -
NTPP3: Nucleoside triphosphate pyrophosphorylase (dctp) | DCTP + H2O => DCMP + H+ + Diphosphate | cytosol | 3.6.1.65 | mazG [WP_022657903_1] | -
CYTK2: Cytidylate kinase (dCMP) | ATP + DCMP <=> ADP + DCDP | cytosol | 2.7.4.25 | cmk [WP_022658006_1] | -
NTD3: 5'-nucleotidase (dCMP) | DCMP + H2O => Deoxycytidine + Phosphate | cytosol | 3.1.3.89 | J8J02_RS10120 [WP_022658423_1] or surE [WP_022658916_1] | -
PYK4: Pyruvate kinase(4) | CDP + H+ + Phosphoenolpyruvate => CTP + Pyruvate | cytosol | 2.7.1.40 | WP_022659319.1 | -
RNDR3: Ribonucleoside-diphosphate reductase (CDP) | CDP + Reduced thioredoxin => DCDP + H2O + Oxidized thioredoxin | cytosol | 1.17.4.1 | J8J02_RS02895 [WP_022657875_1] or WP_022658723.1 | -
DGUNC: Diguanylate cyclase | 2 GTP => 2 Diphosphate + Cyclic diguanosine monophosphate | cytosol | - | J8J02_RS12630 [WP_022657479_1] or WP_022658402.1 or J8J02_RS10190 [WP_022658408_1] or J8J02_RS14290 [WP_022658922_1] or WP_022659172.1 or J8J02_RS07120 [WP_022659402_1] or WP_022660134.1 or WP_081640399.1 or WP_081640438.1 or WP_081640514.1 or WP_081640540.1 or WP_081640577.1 or WP_081640601.1 | -
GTPHs: GTP amine hydrolysis (spontaneous) | GTP + H+ + H2O => Ammonium + XTP | cytosol | - | none (spontaneous) | -
NTPP11: Nucleoside triphosphate pyrophosphorylase (xtp) | H2O + XTP => H+ + Diphosphate + Xanthosine 5'-phosphate | cytosol | 3.6.1.66 | rdgB [WP_022657462_1] | -
GUACYC: Guanylate cyclase | GTP => 3',5'-Cyclic GMP + Diphosphate | cytosol | 4.6.1.2 | WP_022659355.1 | -
PDE4: 3',5'-cyclic-nucleotide phosphodiesterase | 3',5'-Cyclic GMP + H2O => GMP + H+ | cytosol | 3.1.4.35 | WP_022658180.1 or J8J02_RS11970 [WP_022659518_1] | -
LDGUNPD: Linear diguanylate phosphodiesterase | H2O + 5-Phosphoguanylyl(3->5)guanosine => 2 GMP + H+ | cytosol | - | - | -
NDPK1: Nucleoside-diphosphate kinase (ATP:GDP) | ATP + GDP <=> ADP + GTP | cytosol | 2.7.4.6 | ndk [WP_022658074_1] or J8J02_RS12155 [WP_022659482_1] | -
NDPK2: Nucleoside-diphosphate kinase (ATP:UDP) | ATP + UDP <=> ADP + UTP | cytosol | 2.7.4.6 | ndk [WP_022658074_1] or J8J02_RS12155 [WP_022659482_1] | -
NTPP8: Nucleoside triphosphate pyrophosphorylase (utp) | H2O + UTP => H+ + Diphosphate + UMP | cytosol | 3.6.1.8 | mazG [WP_022657903_1] | -
RNTR4: Ribonucleoside triphosphate reductase  UTP | Reduced thioredoxin + UTP => DUTP + H2O + Oxidized thioredoxin | cytosol | 1.17.4.2 | WP_022658662.1 | -
DUTPDP: DUTP diphosphatase | DUTP + H2O => DUMP + H+ + Diphosphate | cytosol | 3.6.1.23 | WP_027180649.1 | -
NTD1: 5'-nucleotidase (dUMP) | DUMP + H2O => Deoxyuridine + Phosphate | cytosol | 3.1.3.89 | J8J02_RS10120 [WP_022658423_1] or surE [WP_022658916_1] | -
DURIK1: Deoxyuridine kinase (ATP:Deoxyuridine) | ATP + Deoxyuridine => ADP + DUMP + H+ | cytosol | 2.7.1.21 | WP_022659064.1 | -
TMDS: Thymidylate synthase | DUMP + 5,10-Methylenetetrahydrofolate => 7,8-Dihydrofolate + DTMP | cytosol | 2.1.1.45 | J8J02_RS11545 [WP_022659609_1] | -
DTMPK: DTMP kinase | ATP + DTMP <=> ADP + DTDP | cytosol | 2.7.4.9 | tmk [WP_022658914_1] | -
NDPK4: Nucleoside-diphosphate kinase (ATP:dTDP) | ATP + DTDP <=> ADP + DTTP | cytosol | 2.7.4.6 | ndk [WP_022658074_1] or J8J02_RS12155 [WP_022659482_1] | -
NTPP7: Nucleoside triphosphate pyrophosphorylase (dttp) | DTTP + H2O => DTMP + H+ + Diphosphate | cytosol | 3.6.1.19 | mazG [WP_022657903_1] | -
NTD5: 5'-nucleotidase (dTMP) | DTMP + H2O => Phosphate + Thymidine | cytosol | 3.1.3.89 | J8J02_RS10120 [WP_022658423_1] or surE [WP_022658916_1] | -
TMDK1: Thymidine kinase (ATP:thymidine) | ATP + Thymidine => ADP + DTMP + H+ | cytosol | 2.7.1.21 | WP_022659064.1 | -
URIDK2r: Uridylate kinase (dUMP) | ATP + DUMP <=> ADP + DUDP | cytosol | 2.7.4.9 | pyrH [WP_022657672_1] | -
NDPK6: Nucleoside-diphosphate kinase (ATP:dUDP) | ATP + DUDP <=> ADP + DUTP | cytosol | 2.7.4.6 | ndk [WP_022658074_1] or J8J02_RS12155 [WP_022659482_1] | -
NNATr: Nicotinate-nucleotide adenylyltransferase | ATP + H+ + Nicotinate D-ribonucleotide <=> Deamino-NAD+ + Diphosphate | cytosol | 2.7.7.18 | nadD [WP_022657515_1] | -
NTD4: 5'-nucleotidase (CMP) | CMP + H2O => Cytidine + Phosphate | cytosol | 3.1.3.91 | J8J02_RS10120 [WP_022658423_1] or surE [WP_022658916_1] | -
NTD7: 5'-nucleotidase (AMP) | AMP + H2O => Adenosine + Phosphate | cytosol | 3.1.3.5 | J8J02_RS10120 [WP_022658423_1] or surE [WP_022658916_1] | -
ADNK1: Adenosine kinase | Adenosine + ATP => ADP + AMP + H+ | cytosol | 2.7.1.74 | J8J02_RS01590 [WP_022657599_1] or J8J02_RS12155 [WP_022659482_1] | -
NTPP2: Nucleoside triphosphate pyrophosphorylase (gtp) | GTP + H2O => GMP + H+ + Diphosphate | cytosol | 3.6.1.8 | mazG [WP_022657903_1] or WP_027180844.1 or WP_081640525.1 | -
NTPP6: Nucleoside triphosphate pyrophosphorylase (atp) | ATP + H2O => AMP + H+ + Diphosphate | cytosol | 3.6.1.8 | mazG [WP_022657903_1] | -
PYK2: Pyruvate kinase(2) | H+ + Phosphoenolpyruvate + UDP => Pyruvate + UTP | cytosol | 2.7.1.40 | WP_022659319.1 | -
PYK3: Pyruvate kinase(3) | GDP + H+ + Phosphoenolpyruvate => GTP + Pyruvate | cytosol | 2.7.1.40 | WP_022659319.1 | -
RNDR1: Ribonucleoside-diphosphate reductase (ADP) | ADP + Reduced thioredoxin => DADP + H2O + Oxidized thioredoxin | cytosol | 1.17.4.1 | J8J02_RS02895 [WP_022657875_1] or WP_022658723.1 | -
DADK: Deoxyadenylate kinase | ATP + DAMP <=> ADP + DADP | cytosol | 2.7.4.3 | J8J02_RS12155 [WP_022659482_1] or WP_022660176.1 | -
NDPK8: Nucleoside-diphosphate kinase (ATP:dADP) | ATP + DADP <=> ADP + DATP | cytosol | 2.7.4.6 | ndk [WP_022658074_1] or J8J02_RS12155 [WP_022659482_1] | -
NTPP5: Nucleoside triphosphate pyrophosphorylase (datp) | DATP + H2O => DAMP + H+ + Diphosphate | cytosol | 3.6.1.19 | mazG [WP_022657903_1] | -
NTD6: 5'-nucleotidase (dAMP) | DAMP + H2O => Deoxyadenosine + Phosphate | cytosol | 3.1.3.89 | J8J02_RS10120 [WP_022658423_1] or surE [WP_022658916_1] | -
RNDR2: Ribonucleoside-diphosphate reductase (GDP) | GDP + Reduced thioredoxin => DGDP + H2O + Oxidized thioredoxin | cytosol | 1.17.4.1 | J8J02_RS02895 [WP_022657875_1] or WP_022658723.1 | -
DGK1: Deoxyguanylate kinase (dGMP:ATP) | ATP + DGMP <=> ADP + DGDP | cytosol | 2.7.4.8 | WP_022658467.1 | -
NDPK5: Nucleoside-diphosphate kinase (ATP:dGDP) | ATP + DGDP <=> ADP + DGTP | cytosol | 2.7.4.6 | ndk [WP_022658074_1] or J8J02_RS12155 [WP_022659482_1] | -
NTPP1: Nucleoside triphosphate pyrophosphorylase (dgtp) | DGTP + H2O => DGMP + H+ + Diphosphate | cytosol | 3.6.1.19 | mazG [WP_022657903_1] or WP_027180844.1 or WP_081640525.1 | -
NTD8: 5'-nucleotidase (dGMP) | DGMP + H2O => Deoxyguanosine + Phosphate | cytosol | 3.1.3.89 | J8J02_RS10120 [WP_022658423_1] or surE [WP_022658916_1] | -
NTPTP1: Nucleoside triphosphate tripolyhydrolase | DGTP + H2O => Deoxyguanosine + Inorganic triphosphate | cytosol | 3.1.5.1 | J8J02_RS00445 [WP_022659121_1] | -
RNDR4: Ribonucleoside-diphosphate reductase (UDP) | Reduced thioredoxin + UDP => DUDP + H2O + Oxidized thioredoxin | cytosol | 1.17.4.1 | J8J02_RS02895 [WP_022657875_1] or WP_022658723.1 | -
RNTR1: Ribonucleoside triphosphate reductase  ATP | ATP + Reduced thioredoxin => DATP + H2O + Oxidized thioredoxin | cytosol | 1.17.4.2 | WP_022658662.1 | -
RNTR2: Ribonucleoside triphosphate reductase  GTP | GTP + Reduced thioredoxin => DGTP + H2O + Oxidized thioredoxin | cytosol | 1.17.4.2 | WP_022658662.1 | -

Genes: WP_022657695.1, J8J02_RS12155, WP_022659355.1, J8J02_RS01590, WP_022659378.1, cmk, WP_022660176.1, WP_022658467.1, J8J02_RS12630, WP_022658402.1, J8J02_RS10190, J8J02_RS14290, WP_022659172.1, J8J02_RS07120, WP_022660134.1, WP_081640399.1, WP_081640438.1, WP_081640514.1, WP_081640540.1, WP_081640577.1, WP_081640601.1, tmk, WP_022659064.1, WP_027180649.1, WP_051135362.1, ndk, nadD, J8J02_RS10120, surE, mazG, WP_027180844.1, WP_081640525.1, rdgB, J8J02_RS00445, WP_022658180.1, J8J02_RS11970, J8J02_RS05900, WP_022659772.1, WP_022659319.1, J8J02_RS02895, WP_022658723.1, WP_022658662.1, J8J02_RS11545, pyrH, upp, pyrR